# Cardiolipin Biosynthesis CL(10:0/i-14:0/a-17:0/18:2(9Z,11Z)) (SMP0181211, PW182903)

Organism: Homo sapiens
Category: Metabolic

## Reactions among these elements
1. Dihydroxyacetone phosphate + NADH => Glycerol 3-phosphate + NAD; catalysed by Glycerol-3-phosphate dehydrogenase [NAD(+)], cytoplasmic (GPD1)
2. Decanoyl-CoA + Glycerol 3-phosphate => Coenzyme A + LysoPA(10:0/0:0); catalysed by Glycerol-3-phosphate acyltransferase (GPAM), glycerol-3-phosphate acyltransferase
3. LysoPA(10:0/0:0) + Isotetradecanoyl-CoA => Coenzyme A + PA(10:0/i-14:0); catalysed by 1-Acyl-sn-glycerol-3-phosphate acyltransferase epsilon

## Proteins
Glycerol-3-phosphate dehydrogenase [NAD(+)], cytoplasmic (GPD1, P21695); 1-Acyl-sn-glycerol-3-phosphate acyltransferase epsilon (AGPAT5, Q9NUQ2); Phosphatidate cytidylyltransferase 2 (CDS2, O95674); CDP-diacylglycerol--glycerol-3-phosphate 3-phosphatidyltransferase, mitochondrial (PGS1, Q32NB8); Phosphatidylglycerophosphatase and protein-tyrosine phosphatase 1 (PTPMT1, Q8WUK0); Cardiolipin synthase (CRLS1, Q9UJA2); Glycerol-3-phosphate acyltransferase

## Genes in the diagram
GPAM

## Metabolites
CDP-DG(a-17:0/18:2(9Z,11Z)); Coenzyme A; Cytidine monophosphate; Cytidine triphosphate; Decanoyl-CoA; Dihydroxyacetone phosphate; Glycerol 3-phosphate; Hydrogen Ion; Isotetradecanoyl-CoA; LysoPA(10:0/0:0); NAD; NADH; PA(10:0/i-14:0); PG(16:0/16:0); Phosphate; Pyrophosphate; Water

## Summary
Cardiolipin (CL) is an important component of the inner mitochondrial membrane where it constitutes about 20% of the total lipid composition. It is essential for the optimal function of numerous enzymes that are involved in mitochondrial energy metabolism (Wikipedia). Cardiolipin biosynthesis occurs mainly in the mitochondria, but there also exists an alternative synthesis route for CDP-diacylglycerol that takes place in the endoplasmic reticulum. This second route may supplement this pathway. All membrane-localized enzymes are coloured dark green in the image. First, dihydroxyacetone phosphate (or glycerone phosphate) from glycolysis is used by the cytosolic enzyme glycerol-3-phosphate dehydrogenase [NAD(+)] to synthesize sn-glycerol 3-phosphate. Second, the mitochondrial outer membrane enzyme glycerol-3-phosphate acyltransferase esterifies an acyl-group to the sn-1 position of sn-glycerol 3-phosphate to form 1-acyl-sn-glycerol 3-phosphate (lysophosphatidic acid or LPA). Third, the enzyme 1-acyl-sn-glycerol-3-phosphate acyltransferase converts LPA into phosphatidic acid (PA or 1,2-diacyl-sn-glycerol 3-phosphate) by esterifying an acyl-group to the sn-2 position of the glycerol backbone. PA is then transferred to the inner mitochondrial membrane to continue cardiolipin synthesis. Fourth, magnesium-dependent phosphatidate cytidylyltransferase catalyzes the conversion of PA into CDP-diacylglycerol. Fifth, CDP-diacylglycerol--glycerol-3-phosphate 3-phosphatidyltransferase synthesizes phosphatidylglycerophosphate (PGP). Sixth, phosphatidylglycerophosphatase and protein-tyrosine phosphatase dephosphorylates PGP to form phosphatidylglycerol (PG). Last, cardiolipin synthase catalyzes the synthesis of cardiolipin by transferring a phosphatidyl group from a second CDP-diacylglycerol to PG. It requires a divalent metal cation cofactor.

## References
PMID 16678169, PMID 21173190, PMID 22409430, PMID 18238778, PMID 16460752, PMID 24549054, PMID 7772607, PMID 14702039, PMID 17974005